One subsystem of Path2Models BMID000000141622, a genome-scale metabolic model of Micromonospora aurantiaca (strain ATCC 27029 / DSM 43813 / JCM 10878 / NBRC 16125 / INA 9442): 5 reactions and 3 genes.
The model assigns no subsystems; reactions are grouped by the KEGG pathway of their KEGG reaction, so a group may be only a fragment of its pathway. Arrows are two-way because the pipeline did not curate directions.

- 1-phenanthrol + CH3-R ⇌ L-argininium(1+) + 1-methoxyphenanthrene in the intracellular. R05657 (EC 2.1.1.-), encoded by Micau_1605 or Micau_4226.
- CH3-R + 1-Hydroxy-6-methoxypyrene ⇌ 1,6-Dimethoxypyrene + L-argininium(1+) in the intracellular. R09180 (EC 2.1.1.-), encoded by Micau_1605 or Micau_4226.
- H(+) + S-adenosyl-L-homocysteine + 1-Methoxypyrene ⇌ S-adenosyl-L-methionine + 1-Hydroxypyrene in the intracellular. R09177 (EC 2.1.1.-), encoded by Micau_1605 or Micau_4226.
- 2 H(+) + 3-carboxy-cis,cis-muconate(3-) ⇌ 3,4-dihydroxybenzoate + dioxygen in the intracellular. Protocatechuate:oxygen 3,4-oxidoreductase (decyclizing) (EC 1.13.11.3), no gene assigned.
- 2 H(+) + dioxygen + acene + 2 e(-) ⇌ Anthracene-9,10-dihydrodiol in the intracellular. R07687 (EC 1.14.-.-), encoded by Micau_3627.

Genes: Micau_1605, Micau_4226, Micau_3627

Subsystem: Polycyclic aromatic hydrocarbon degradation